mutant_rpe (IdunBurgos/SteadierCom-Case-Studies): Intracellular demand
Organism: an organism or community that the file does not name
6 reactions.
The model file names no subsystems; reactions are grouped by the subsystem or pathway that their identifiers have in BiGG, VMH, KEGG or MetaCyc, so a group may be only a fragment of its pathway.

Boundary reactions, cytosol, leaves the system: S-Adenosyl-4-methylthio-2-oxobutanoate; 5'-deoxyribose; Oxamate; Aminoacetaldehyde; P-Cresol; (2R,4S)-2-methyl-2,3,3,4-tetrahydroxytetrahydrofuran.